Pathway: Metabolic pathways - Pseudomonas quebecensis (part 4 of 6)
KEGG pathway pqe01100
Organism: Pseudomonas quebecensis (Prokaryotes > Bacteria > other Gammaproteobacteria > Pseudomonas)
Projected from a reference pathway through KEGG orthologs, so not all of it need apply to this organism.
Only part of this genome's gene assignments is listed here.

NAD biosynthesis, tryptophan => quinolinate => NAD (module M00912, partly present):
5) 3-Hydroxyanthranilate <=> 2-Amino-3-carboxymuconate semialdehyde. Reaction R02665.
6) 2-Amino-3-carboxymuconate semialdehyde <=> Quinolinate. Quinolinate + H2O <=> 2-Amino-3-carboxymuconate semialdehyde (R04293). Non-enzymatic.
7) Quinolinate <=> Nicotinate D-ribonucleotide. Reaction R03348 (nadC), as in step 3 of module M00115.
8) Nicotinate D-ribonucleotide <=> Deamino-NAD+. Reaction R03005 (nadD), as in step 4 of module M00115.
9) Deamino-NAD+ <=> NAD+. Reaction R00189 (nadE), as in step 5 of module M00115.

Glyoxylate cycle (module M00012, partly present):
1) Acetyl-CoA + Oxaloacetate <=> Citrate. Reaction R00351 (gltA, prpC), as in step 1 of module M00010.
2) Citrate <=> cis-Aconitate. Reaction R01325 (acnB, acnA), as in step 2 of module M00010.
3) cis-Aconitate <=> Isocitrate. Reaction R01900 (acnB, acnA), as in step 2 of module M00010.
4) Isocitrate <=> Glyoxylate. Isocitrate <=> Succinate + Glyoxylate (R00479, EC 4.1.3.1). Catalysed by isocitrate/methylisocitrate lyase: aceA.
5) Acetyl-CoA + Glyoxylate <=> (S)-Malate. (S)-Malate + CoA <=> Acetyl-CoA + H2O + Glyoxylate (R00472, EC 2.3.3.9). Catalysed by malate synthase: OSC50_01160.
6) (S)-Malate <=> Oxaloacetate. Reaction R00342.

Thiamine biosynthesis, prokaryotes, AIR (+ DXP/glycine) => TMP/TPP (module M00895, partly present):
1) Sulfur-carrier protein <=> Adenylyl-[sulfur-carrier protein]. Reaction R07459.
2) Adenylyl-[sulfur-carrier protein] <=> Thiocarboxy-[sulfur-carrier protein]. [Enzyme]-S-sulfanylcysteine + Adenylyl-[sulfur-carrier protein] + Reduced acceptor <=> AMP + Thiocarboxy-[sulfur-carrier protein] + [Enzyme]-cysteine + Acceptor (R07461, EC 2.8.1.4). Catalysed by tRNA uracil 4-sulfurtransferase: thiI (OSC50_22985).
3) New starting compound: Glycine <=> Iminoglycine. Glycine + Oxygen <=> Iminoglycine + Hydrogen peroxide (R07463, EC 1.4.3.19). Catalysed by glycine oxidase: thiO (OSC50_20475).
4) 1-Deoxy-D-xylulose 5-phosphate + Iminoglycine + Thiocarboxy-[sulfur-carrier protein] <=> 2-[(2R,5Z)-2-Carboxy-4-methylthiazol-5(2H)-ylidene]ethyl phosphate. Reaction R10247.
5) 2-[(2R,5Z)-2-Carboxy-4-methylthiazol-5(2H)-ylidene]ethyl phosphate <=> 2-(2-Carboxy-4-methylthiazol-5-yl)ethyl phosphate. Reaction R09977.
6) New starting compound: Aminoimidazole ribotide <=> 4-Amino-2-methyl-5-(phosphooxymethyl)pyrimidine. Aminoimidazole ribotide + S-Adenosyl-L-methionine <=> 4-Amino-2-methyl-5-(phosphooxymethyl)pyrimidine + 5'-Deoxyadenosine + L-Methionine + Formate + CO (R03472, EC 4.1.99.17). Catalysed by phosphomethylpyrimidine synthase: thiC (OSC50_22280).
7) 4-Amino-2-methyl-5-(phosphooxymethyl)pyrimidine <=> 4-Amino-5-hydroxymethyl-2-methylpyrimidine diphosphate. Reaction R04509.
8) 4-Amino-5-hydroxymethyl-2-methylpyrimidine diphosphate + 2-(2-Carboxy-4-methylthiazol-5-yl)ethyl phosphate <=> Thiamin monophosphate. 4-Amino-5-hydroxymethyl-2-methylpyrimidine diphosphate + 2-(2-Carboxy-4-methylthiazol-5-yl)ethyl phosphate <=> Thiamin monophosphate + Diphosphate + CO2 (R10712, EC 2.5.1.3). Catalysed by thiamine-phosphate pyrophosphorylase: thiE (OSC50_02420).
9) Thiamin monophosphate <=> Thiamin diphosphate. ATP + Thiamin monophosphate <=> ADP + Thiamin diphosphate (R00617, EC 2.7.4.16). Catalysed by thiamine-monophosphate kinase: thiL (OSC50_02055).

Deoxyribonucleotide biosynthesis, ADP/GDP/CDP/UDP => dATP/dGTP/dCTP/dUTP (module M00053, partly present):
1) ADP <=> dADP. Reaction R02017.
2) dADP <=> dATP. ATP + dADP <=> ADP + dATP (R01137, EC 2.7.4.6). Catalysed by nucleoside-diphosphate kinase: ndk.
3) New starting compound: GDP <=> dGDP. Reaction R02019.
4) dGDP <=> dGTP. ATP + dGDP <=> ADP + dGTP (R01857, EC 2.7.4.6). Catalysed by nucleoside-diphosphate kinase: ndk.
5) New starting compound: CDP <=> dCDP. Reaction R02024.
6) dCDP <=> dCTP. ATP + dCDP <=> ADP + dCTP (R02326, EC 2.7.4.6). Catalysed by nucleoside-diphosphate kinase: ndk.
7) New starting compound: UDP <=> dUDP. Reaction R02018.
8) dUDP <=> dUTP. Reaction R02331 (ndk), as in step 2 of module M00938.

Purine degradation, xanthine => urea (module M00546, partly present):
1) Xanthine <=> Urate. Reaction R02103 or R02107.
2) Urate <=> 5-Hydroxyisourate. Reaction R02106 or R09514.
3) 5-Hydroxyisourate <=> 5-Hydroxy-2-oxo-4-ureido-2,5-dihydro-1H-imidazole-5-carboxylate. 5-Hydroxyisourate + H2O <=> 5-Hydroxy-2-oxo-4-ureido-2,5-dihydro-1H-imidazole-5-carboxylate (R06601, EC 3.5.2.17). Catalysed by 5-hydroxyisourate hydrolase: uraH (OSC50_07240), uraH (OSC50_23660).
4) 5-Hydroxy-2-oxo-4-ureido-2,5-dihydro-1H-imidazole-5-carboxylate <=> (S)-Allantoin. 5-Hydroxy-2-oxo-4-ureido-2,5-dihydro-1H-imidazole-5-carboxylate <=> (S)-Allantoin + CO2 (R06604, EC 4.1.1.97). Catalysed by 2-oxo-4-hydroxy-4-carboxy-5-ureidoimidazoline decarboxylase: uraD (OSC50_07230).
5) (S)-Allantoin <=> Allantoate. (S)-Allantoin + H2O <=> Allantoate (R02425, EC 3.5.2.5). Catalysed by allantoinase: puuE (OSC50_07235).
6) Allantoate <=> Urea. Allantoate + H2O <=> (S)-Ureidoglycolate + Urea (R02422, EC 3.5.3.4). Catalysed by allantoicase: alc (OSC50_07225).

Trehalose biosynthesis, D-glucose-1P => trehalose (module M00565, partly present):
1) D-Glucose 1-phosphate <=> ADP-glucose. Reaction R00948.
2) ADP-glucose <=> Amylose. ADP-glucose + Amylose <=> ADP + Amylose (R02421, EC 2.4.1.21). Catalysed by starch synthase: glgA (OSC50_11000).
3) Amylose <=> Starch (R02110, EC 2.4.1.18). Catalysed by 1,4-alpha-glucan branching enzyme: glgB (OSC50_13145).
4) Starch <=> Maltodextrin. Starch + n H2O <=> (n+1) Maltodextrin (R11261, EC 3.2.1.68). Catalysed by isoamylase: glgX (OSC50_10975).
5) Maltodextrin <=> 1-alpha-D-[(1->4)-alpha-D-Glucosyl](n-1)-alpha-D-glucopyranoside. Reaction R01824.
6) 1-alpha-D-[(1->4)-alpha-D-Glucosyl](n-1)-alpha-D-glucopyranoside <=> alpha,alpha-Trehalose. 1-alpha-D-[(1->4)-alpha-D-Glucosyl](n-1)-alpha-D-glucopyranoside + H2O <=> alpha,alpha-Trehalose + Maltodextrin (R11256, EC 3.2.1.141). Catalysed by maltooligosyltrehalose trehalohydrolase: treZ (OSC50_10995).

Adenine ribonucleotide degradation, AMP => Urate (module M00958, partly present):
1) AMP <=> IMP. Reaction R00181.
2) IMP <=> Inosine. IMP + H2O <=> Inosine + Orthophosphate (R01126, EC 3.1.3.5, 3.1.3.-). Catalysed by 5'/3'-nucleotidase: surE (OSC50_17920); GMP/IMP 5'-nucleotidase: yrfG (OSC50_23350).
3) From the substrate of step 1: AMP <=> Adenosine. AMP + H2O <=> Adenosine + Orthophosphate (R00183, EC 3.1.3.5). Catalysed by 5'/3'-nucleotidase: surE.
4) Adenosine <=> Inosine. Adenosine + H2O <=> Inosine + Ammonia (R01560, EC 3.5.4.4). Catalysed by purine-nucleoside/S-methyl-5'-thioadenosine phosphorylase / adenosine deaminase: pgeF (OSC50_20455).
5) Inosine <=> Hypoxanthine. Inosine + Orthophosphate <=> Hypoxanthine + alpha-D-Ribose 1-phosphate (R01863, EC 2.4.2.1). Catalysed by purine-nucleoside/S-methyl-5'-thioadenosine phosphorylase / adenosine deaminase: pgeF.
6) Hypoxanthine <=> Xanthine. Reaction R01768 or R01769.
7) Xanthine <=> Urate. Reaction R02103 or R02107.

C10-C20 isoprenoid biosynthesis, bacteria (module M00364, partly present):
1) Dimethylallyl diphosphate + Isopentenyl diphosphate <=> Geranyl diphosphate. Dimethylallyl diphosphate + Isopentenyl diphosphate <=> Diphosphate + Geranyl diphosphate (R01658, EC 2.5.1.1). Catalysed by geranylgeranyl diphosphate synthase, type II: ispA (OSC50_02090).
2) Geranyl diphosphate + Isopentenyl diphosphate <=> trans,trans-Farnesyl diphosphate. Geranyl diphosphate + Isopentenyl diphosphate <=> Diphosphate + trans,trans-Farnesyl diphosphate (R02003, EC 2.5.1.10). Catalysed by geranylgeranyl diphosphate synthase, type II: ispA.
3) trans,trans-Farnesyl diphosphate + Isopentenyl diphosphate <=> Geranylgeranyl diphosphate. trans,trans-Farnesyl diphosphate + Isopentenyl diphosphate <=> Diphosphate + Geranylgeranyl diphosphate (R02061, EC 2.5.1.29). Catalysed by geranylgeranyl diphosphate synthase, type II: ispA.

Pyrimidine ribonucleotide biosynthesis, UMP => UDP/UTP,CDP/CTP (module M00052, partly present):
1) UMP <=> UDP. ATP + UMP <=> ADP + UDP (R00158, EC 2.7.4.22). Catalysed by uridylate kinase: pyrH (OSC50_18050).
2) UDP <=> UTP. ATP + UDP <=> ADP + UTP (R00156, EC 2.7.4.6). Catalysed by nucleoside-diphosphate kinase: ndk.
3) UTP <=> CTP. Reaction R00571 or R00573.
4) CTP <=> CDP. ATP + CDP <=> ADP + CTP (R00570, EC 2.7.4.6). Catalysed by nucleoside-diphosphate kinase: ndk.

ADP-LDmanHep biosynthesis, sedoheptulose-7P => ADP-LDmanHep (module M00064, partly present):
1) Sedoheptulose 7-phosphate <=> D-glycero-beta-D-manno-Heptose 7-phosphate. Reaction R05645.
2) D-glycero-beta-D-manno-Heptose 7-phosphate <=> D-glycero-beta-D-manno-Heptose 1,7-bisphosphate. ATP + D-glycero-beta-D-manno-Heptose 7-phosphate <=> ADP + D-glycero-beta-D-manno-Heptose 1,7-bisphosphate (R05646, EC 2.7.1.167). Catalysed by D-beta-D-heptose 7-phosphate kinase / D-beta-D-heptose 1-phosphate adenosyltransferase: hldE (OSC50_22320).
3) D-glycero-beta-D-manno-Heptose 1,7-bisphosphate <=> D-glycero-beta-D-manno-Heptose 1-phosphate. D-glycero-beta-D-manno-Heptose 1,7-bisphosphate + H2O <=> D-glycero-beta-D-manno-Heptose 1-phosphate + Orthophosphate (R05647, EC 3.1.3.82). Catalysed by D-glycero-D-manno-heptose 1,7-bisphosphate phosphatase: gmhB (OSC50_24570).
4) D-glycero-beta-D-manno-Heptose 1-phosphate <=> ADP-D-glycero-beta-D-manno-heptose. ATP + D-glycero-beta-D-manno-Heptose 1-phosphate <=> Diphosphate + ADP-D-glycero-beta-D-manno-heptose (R05644, EC 2.7.7.70). Catalysed by D-beta-D-heptose 7-phosphate kinase / D-beta-D-heptose 1-phosphate adenosyltransferase: hldE.
5) ADP-D-glycero-beta-D-manno-heptose <=> ADP-L-glycero-beta-D-manno-heptose. Reaction R05176.

Tyrosine degradation, tyrosine => homogentisate (module M00044, partly present):
1) L-Tyrosine <=> 3-(4-Hydroxyphenyl)pyruvate. Reaction R00734 or R00729.
2) 3-(4-Hydroxyphenyl)pyruvate <=> Homogentisate. Reaction R02521.
3) Homogentisate <=> 4-Maleylacetoacetate. Homogentisate + Oxygen <=> 4-Maleylacetoacetate (R02519, EC 1.13.11.5). Catalysed by homogentisate 1,2-dioxygenase: hmgA (OSC50_19210).
4) 4-Maleylacetoacetate <=> 4-Fumarylacetoacetate (R03181, EC 5.2.1.2). Catalysed by maleylacetoacetate isomerase: maiA (OSC50_19200).
5) 4-Fumarylacetoacetate <=> Acetoacetate + Fumarate. Acetoacetate + Fumarate <=> 4-Fumarylacetoacetate + H2O (R01364, EC 3.7.1.2). Catalysed by fumarylacetoacetase: fahA (OSC50_19205).

Threonine biosynthesis, aspartate => homoserine => threonine (module M00018, partly present):
1) L-Aspartate <=> 4-Phospho-L-aspartate. Reaction R00480.
2) 4-Phospho-L-aspartate <=> L-Aspartate 4-semialdehyde. Reaction R02291 (asd), as in step 2 of module M00016.
3) L-Aspartate 4-semialdehyde <=> L-Homoserine. Reaction R01773 or R01775.
4) L-Homoserine <=> O-Phospho-L-homoserine. ATP + L-Homoserine <=> ADP + O-Phospho-L-homoserine (R01771, EC 2.7.1.39). Catalysed by phosphoserine / homoserine phosphotransferase: thrH.
5) O-Phospho-L-homoserine <=> L-Threonine. O-Phospho-L-homoserine + H2O <=> L-Threonine + Orthophosphate (R01466, EC 4.2.3.1). Catalysed by threonine synthase: thrC (OSC50_04010).

Isoleucine biosynthesis, pyruvate => 2-oxobutanoate (module M00535, partly present):
1) Pyruvate <=> (R)-2-Methylmalate. Reaction R07399.
2) (R)-2-Methylmalate <=> 2-Methylmaleate. (R)-2-Methylmalate <=> 2-Methylmaleate + H2O (R03896, EC 4.2.1.35). Catalysed by 3-isopropylmalate/(R)-2-methylmalate dehydratase large subunit: leuC; 3-isopropylmalate/(R)-2-methylmalate dehydratase small subunit: leuD.
3) 2-Methylmaleate <=> D-erythro-3-Methylmalate. 2-Methylmaleate + H2O <=> D-erythro-3-Methylmalate (R03898, EC 4.2.1.35). Catalysed by 3-isopropylmalate/(R)-2-methylmalate dehydratase large subunit: leuC; 3-isopropylmalate/(R)-2-methylmalate dehydratase small subunit: leuD.
4) D-erythro-3-Methylmalate <=> 2-Oxobutanoate. 2-Oxobutanoate + CO2 + NADH + H+ <=> D-erythro-3-Methylmalate + NAD+ (R00994, EC 1.1.1.85). Catalysed by 3-isopropylmalate dehydrogenase: leuB.

Fatty acid biosynthesis, initiation (module M00082, partly present):
1) Acetyl-CoA <=> Malonyl-CoA. ATP + Acetyl-CoA + HCO3- <=> ADP + Orthophosphate + Malonyl-CoA (R00742, EC 6.4.1.2). Catalysed by acetyl-CoA carboxylase, biotin carboxylase subunit: accC (OSC50_21690); acetyl-CoA carboxylase carboxyl transferase subunit alpha: OSC50_17980; acetyl-CoA carboxylase carboxyl transferase subunit beta: accD (OSC50_07985); acetyl-CoA carboxylase biotin carboxyl carrier protein: accB (OSC50_21685).
2) Malonyl-CoA <=> Malonyl-[acyl-carrier protein]. Malonyl-CoA + Acyl-carrier protein <=> CoA + Malonyl-[acyl-carrier protein] (R01626, EC 2.3.1.39). Catalysed by [acyl-carrier-protein] S-malonyltransferase: fabD (OSC50_05505).
3) From the substrate of step 1: Acetyl-CoA <=> Acetyl-[acyl-carrier protein]. Reaction R01624.
4) Acetyl-[acyl-carrier protein] + Malonyl-[acyl-carrier protein] <=> Acetoacetyl-[acp]. Reaction R04355 (fabF), as in step 1 of module M00083.

Guanine ribonucleotide degradation, GMP => Urate (module M00959, partly present):
1) GMP <=> Guanosine. GMP + H2O <=> Guanosine + Orthophosphate (R01227, EC 3.1.3.5, 3.1.3.-). Catalysed by 5'/3'-nucleotidase: surE; GMP/IMP 5'-nucleotidase: yrfG.
2) Guanosine <=> Guanine. Guanosine + Orthophosphate <=> Guanine + alpha-D-Ribose 1-phosphate (R02147, EC 2.4.2.1). Catalysed by purine-nucleoside/S-methyl-5'-thioadenosine phosphorylase / adenosine deaminase: pgeF.
3) Guanine <=> Xanthine. Guanine + H2O <=> Xanthine + Ammonia (R01676, EC 3.5.4.3). Catalysed by guanine deaminase: guaD (OSC50_06090).
4) Xanthine <=> Urate. Reaction R02103 or R02107.

Ornithine-ammonia cycle (module M00978, partly present):
1) Ammonia <=> L-Glutamine. ATP + L-Glutamate + Ammonia <=> ADP + Orthophosphate + L-Glutamine (R00253, EC 6.3.1.2). Catalysed by glutamine synthetase: OSC50_14740, OSC50_17010.
2) L-Glutamine <=> Carbamoyl phosphate. 2 ATP + L-Glutamine + HCO3- + H2O <=> 2 ADP + Orthophosphate + L-Glutamate + Carbamoyl phosphate (R00575, EC 6.3.5.5). Catalysed by carbamoyl-phosphate synthase large subunit: carB (OSC50_02890); carbamoyl-phosphate synthase small subunit: carA (OSC50_02885).
3) Carbamoyl phosphate <=> L-Citrulline. Reaction R01398.
4) L-Citrulline <=> N-(L-Arginino)succinate. Reaction R01954.
5) N-(L-Arginino)succinate <=> L-Arginine. Reaction R01086 (argH), as in step 8 of module M00845.
6) L-Arginine <=> CO2 + Ammonia. Reaction R13308.

Methionine degradation (module M00035, partly present):
1) L-Methionine <=> S-Adenosyl-L-methionine. Orthophosphate + Diphosphate + S-Adenosyl-L-methionine <=> ATP + L-Methionine + H2O (R00177, EC 2.5.1.6). Catalysed by S-adenosylmethionine synthetase: metK (OSC50_00720).
2) S-Adenosyl-L-methionine <=> S-Adenosyl-L-homocysteine. Reaction R04858.
3) S-Adenosyl-L-homocysteine <=> L-Homocysteine. S-Adenosyl-L-homocysteine + H2O <=> Adenosine + L-Homocysteine (R00192, EC 3.13.2.1). Catalysed by adenosylhomocysteinase: ahcY (OSC50_00675).
4) L-Serine + L-Homocysteine <=> L-Cystathionine. Reaction R01290.

Further reactions:
- 3-Oxopropanoate <=> 3-Hydroxypropanoate. 3-Hydroxypropanoate + NADP+ <=> 3-Oxopropanoate + NADPH + H+ (R09289, EC 1.1.1.-). Catalysed by 3-hydroxy acid dehydrogenase / malonic semialdehyde reductase: OSC50_21960.
- 3-Hydroxypropionyl-CoA <=> Propenoyl-CoA. 3-Hydroxypropionyl-CoA <=> Propenoyl-CoA + H2O (R03045, EC 4.2.1.17). Catalysed by 3-hydroxyacyl-CoA dehydrogenase / enoyl-CoA hydratase / 3-hydroxybutyryl-CoA epimerase / enoyl-CoA isomerase: fadB.
- Phosphoenolpyruvate <=> Oxaloacetate. Orthophosphate + Oxaloacetate <=> H2O + Phosphoenolpyruvate + CO2 (R00345, EC 4.1.1.31). Catalysed by phosphoenolpyruvate carboxylase: ppc (OSC50_18215).
- Pyruvate <=> Oxaloacetate. ATP + Pyruvate + HCO3- <=> ADP + Orthophosphate + Oxaloacetate (R00344, EC 6.4.1.1). Catalysed by pyruvate carboxylase subunit B: oadA (OSC50_24925).
- 2-Oxoglutarate <=> L-Glutamate. L-Glutamate + NADP+ + H2O <=> 2-Oxoglutarate + Ammonia + NADPH + H+ (R00248, EC 1.4.1.13, 1.4.1.4). Catalysed by glutamate dehydrogenase (NADP+): gdhA (OSC50_02745); glutamate synthase (NADPH) large chain: gltB (OSC50_22630).
- D-Erythrose 4-phosphate + Glycerone phosphate <=> Sedoheptulose 1,7-bisphosphate. Sedoheptulose 1,7-bisphosphate <=> Glycerone phosphate + D-Erythrose 4-phosphate (R01829, EC 4.1.2.13). Catalysed by fructose-bisphosphate aldolase, class II: fba.
- 5'-Methylthioadenosine <=> S-Methyl-5-thio-D-ribose 1-phosphate. 5'-Methylthioadenosine + Orthophosphate <=> Adenine + S-Methyl-5-thio-D-ribose 1-phosphate (R01402, EC 2.4.2.28). Catalysed by purine-nucleoside/S-methyl-5'-thioadenosine phosphorylase / adenosine deaminase: pgeF.
- S-Methyl-5-thio-D-ribose 1-phosphate <=> S-Methyl-5-thio-D-ribulose 1-phosphate (R04420, EC 5.3.1.23). Catalysed by methylthioribose-1-phosphate isomerase: mtnA (OSC50_16460).
- Cobalt-factor III <=> Cobalt-precorrin 4. S-Adenosyl-L-methionine + Cobalt-factor III + Reduced acceptor <=> S-Adenosyl-L-homocysteine + Cobalt-precorrin 4 + Acceptor (R11580, EC 2.1.1.272). Catalysed by cobalt-precorrin 5A hydrolase / cobalt-factor III methyltransferase / precorrin-3B C17-methyltransferase: cobJ.
- Cobalt-precorrin 4 <=> Cobalt-precorrin 5A. Cobalt-precorrin 4 + S-Adenosyl-L-methionine <=> Cobalt-precorrin 5A + S-Adenosyl-L-homocysteine (R05810, EC 2.1.1.271). Catalysed by precorrin-4/cobalt-precorrin-4 C11-methyltransferase: cobM.
- Cobalt-precorrin 5A <=> Cobalt-precorrin 5B. Cobalt-precorrin 5A + H2O <=> Cobalt-precorrin 5B + Acetaldehyde (R07772, EC 3.7.1.12). Catalysed by cobalt-precorrin 5A hydrolase: OSC50_13590; cobalt-precorrin 5A hydrolase / cobalt-factor III methyltransferase / precorrin-3B C17-methyltransferase: cobJ.
- Cobalt-dihydro-precorrin 6 <=> Cobalt-precorrin 7. Cobalt-dihydro-precorrin 6 + S-Adenosyl-L-methionine <=> Cobalt-precorrin 7 + S-Adenosyl-L-homocysteine + CO2 (R07774, EC 2.1.1.196). Catalysed by precorrin-6B C5,15-methyltransferase / cobalt-precorrin-6B C5,C15-methyltransferase: cbiE.
- Cobalt-precorrin 7 <=> Cobalt-precorrin 8. Cobalt-precorrin 7 + S-Adenosyl-L-methionine <=> Cobalt-precorrin 8 + S-Adenosyl-L-homocysteine (R07775, EC 2.1.1.289). Catalysed by precorrin-6B C5,15-methyltransferase / cobalt-precorrin-6B C5,C15-methyltransferase: cbiE.
- trans-Anhydromevalonate 5-phosphate <=> Isopentenyl phosphate. trans-Anhydromevalonate 5-phosphate <=> Isopentenyl phosphate + CO2 (R12895, EC 4.1.1.126). Catalysed by flavin prenyltransferase: ubiX.
- Phosphoenolpyruvate <=> Pyruvate. ATP + Pyruvate <=> ADP + Phosphoenolpyruvate (R00200, EC 2.7.1.40). Catalysed by pyruvate kinase: pyk (OSC50_04275), pyk (OSC50_15815).
- 5-Aminopentanoate <=> 5-Oxopentanoate. 5-Aminopentanoate + 2-Oxoglutarate <=> 5-Oxopentanoate + L-Glutamate (R02274, EC 2.6.1.48). Catalysed by 5-aminovalerate/4-aminobutyrate aminotransferase: gabT (OSC50_23715).
- 5-Oxopentanoate <=> Glutarate. 5-Oxopentanoate + NAD+ + H2O <=> Glutarate + NADH + H+ (R02401, EC 1.2.1.20). Catalysed by succinate-semialdehyde dehydrogenase / glutarate-semialdehyde dehydrogenase: gabD (OSC50_23720).
- 1,4-Dihydroxy-2-naphthoyl-CoA <=> 1,4-Dihydroxy-2-naphthoate. 1,4-Dihydroxy-2-naphthoyl-CoA + H2O <=> 1,4-Dihydroxy-2-naphthoate + CoA (R07262, EC 3.1.2.28). Catalysed by 1,4-dihydroxy-2-naphthoyl-CoA hydrolase: OSC50_15600.
- Delta1-Piperideine-2-carboxylate <=> L-Pipecolate. L-Pipecolate + NADP+ <=> Delta1-Piperideine-2-carboxylate + NADPH + H+ (R02203, EC 1.5.1.21). Catalysed by delta1-piperideine-2-carboxylate reductase: OSC50_13410.
- GTP <=> 2,5-Diamino-6-(5-phospho-D-ribosylamino)pyrimidin-4(3H)-one. GTP + 4 H2O <=> Formate + 2,5-Diamino-6-(5-phospho-D-ribosylamino)pyrimidin-4(3H)-one + 2 Orthophosphate (R00425, EC 3.5.4.25). Catalysed by GTP cyclohydrolase II: ribA (OSC50_02065), OSC50_19375; 3,4-dihydroxy 2-butanone 4-phosphate synthase / GTP cyclohydrolase II: ribBA (OSC50_02040).
- 2,5-Diamino-6-(5-phospho-D-ribosylamino)pyrimidin-4(3H)-one <=> 5-Amino-6-(5'-phosphoribosylamino)uracil. 2,5-Diamino-6-(5-phospho-D-ribosylamino)pyrimidin-4(3H)-one + H2O <=> 5-Amino-6-(5'-phosphoribosylamino)uracil + Ammonia (R03459, EC 3.5.4.26). Catalysed by diaminohydroxyphosphoribosylaminopyrimidine deaminase / 5-amino-6-(5-phosphoribosylamino)uracil reductase: ribD (OSC50_02030), ribD (OSC50_19385).
- 5-Amino-6-(5'-phosphoribosylamino)uracil <=> 5-Amino-6-(5'-phospho-D-ribitylamino)uracil. 5-Amino-6-(5'-phospho-D-ribitylamino)uracil + NADP+ <=> 5-Amino-6-(5'-phosphoribosylamino)uracil + NADPH + H+ (R03458, EC 1.1.1.193). Catalysed by diaminohydroxyphosphoribosylaminopyrimidine deaminase / 5-amino-6-(5-phosphoribosylamino)uracil reductase: ribD.
- D-Ribulose 5-phosphate <=> L-3,4-Dihydroxybutan-2-one 4-phosphate. D-Ribulose 5-phosphate <=> L-3,4-Dihydroxybutan-2-one 4-phosphate + Formate (R07281, EC 4.1.99.12). Catalysed by 3,4-dihydroxy 2-butanone 4-phosphate synthase / GTP cyclohydrolase II: ribBA.
- Demethylmenaquinol <=> Menaquinol. Demethylmenaquinol + S-Adenosyl-L-methionine <=> Menaquinol + S-Adenosyl-L-homocysteine (R09736, EC 2.1.1.163). Catalysed by demethylmenaquinone methyltransferase / 2-methoxy-6-polyprenyl-1,4-benzoquinol methylase: ubiE.
- D-Xylulose <=> D-Xylulose 5-phosphate. ATP + D-Xylulose <=> ADP + D-Xylulose 5-phosphate (R01639, EC 2.7.1.17). Catalysed by xylulokinase: xylB (OSC50_11990), xylB (OSC50_13245).
- L-Homocysteine <=> L-Methionine. 5-Methyltetrahydrofolate + L-Homocysteine <=> Tetrahydrofolate + L-Methionine (R00946, EC 2.1.1.13). Catalysed by 5-methyltetrahydrofolate--homocysteine methyltransferase: metH (OSC50_13610).
- L-Homocysteine <=> L-Methionine. 5-Methyltetrahydropteroyltri-L-glutamate + L-Homocysteine <=> Tetrahydropteroyltri-L-glutamate + L-Methionine (R04405, EC 2.1.1.14). Catalysed by 5-methyltetrahydropteroyltriglutamate--homocysteine methyltransferase: metE (OSC50_09860).
- 5-Carboxy-2-pentenoyl-CoA <=> (3S)-3-Hydroxyadipyl-CoA. 5-Carboxy-2-pentenoyl-CoA + H2O <=> (3S)-3-Hydroxyadipyl-CoA (R06942, EC 4.2.1.17). Catalysed by 3-hydroxyacyl-CoA dehydrogenase / enoyl-CoA hydratase / 3-hydroxybutyryl-CoA epimerase / enoyl-CoA isomerase: fadB.
- (3S)-3-Hydroxyadipyl-CoA <=> 3-Oxoadipyl-CoA. (3S)-3-Hydroxyadipyl-CoA + NAD+ <=> 3-Oxoadipyl-CoA + NADH + H+ (R06941, EC 1.1.1.35). Catalysed by 3-hydroxyacyl-CoA dehydrogenase / enoyl-CoA hydratase / 3-hydroxybutyryl-CoA epimerase / enoyl-CoA isomerase: fadB.
- Coproporphyrin III <=> Fe-coproporphyrin III. Fe-coproporphyrin III + 2 H+ <=> Coproporphyrin III + Fe2+ (R11329, EC 4.99.1.9). Catalysed by protoporphyrin/coproporphyrin ferrochelatase: hemH.
- Indoleglycerol phosphate <=> Indole. Indoleglycerol phosphate <=> Indole + D-Glyceraldehyde 3-phosphate (R02340, EC 4.2.1.20). Catalysed by tryptophan synthase alpha chain: trpA.
- 3-Methyl-2-oxobutanoic acid <=> 2-Dehydropantoate. 5,10-Methylenetetrahydrofolate + 3-Methyl-2-oxobutanoic acid + H2O <=> Tetrahydrofolate + 2-Dehydropantoate (R01226, EC 2.1.2.11). Catalysed by 3-methyl-2-oxobutanoate hydroxymethyltransferase: panB (OSC50_03020), panB (OSC50_07570), panB (OSC50_21375).
- Pantetheine 4'-phosphate <=> Dephospho-CoA. ATP + Pantetheine 4'-phosphate <=> Diphosphate + Dephospho-CoA (R03035, EC 2.7.7.3). Catalysed by pantetheine-phosphate adenylyltransferase: coaD (OSC50_00265).
- Acetyl phosphate <=> Acetyl-CoA. Acetyl-CoA + Orthophosphate <=> CoA + Acetyl phosphate (R00230, EC 2.3.1.8). Catalysed by phosphate acetyltransferase: pta (OSC50_20550).
- Acetate <=> Acetyl-CoA. ATP + Acetate + CoA <=> AMP + Diphosphate + Acetyl-CoA (R00235, EC 6.2.1.1). Catalysed by acetyl-CoA synthetase: acs (OSC50_05120).
- 10-Formyltetrahydrofolate <=> 5,10-Methenyltetrahydrofolate. 5,10-Methenyltetrahydrofolate + H2O <=> 10-Formyltetrahydrofolate + H+ (R01655, EC 3.5.4.9). Catalysed by methylenetetrahydrofolate dehydrogenase (NADP+) / methenyltetrahydrofolate cyclohydrolase: folD (OSC50_08870).
- 5,10-Methenyltetrahydrofolate <=> 5,10-Methylenetetrahydrofolate. 5,10-Methylenetetrahydrofolate + NADP+ <=> 5,10-Methenyltetrahydrofolate + NADPH (R01220, EC 1.5.1.5). Catalysed by methylenetetrahydrofolate dehydrogenase (NADP+) / methenyltetrahydrofolate cyclohydrolase: folD.
- 5,10-Methylenetetrahydrofolate <=> 5-Methyltetrahydrofolate. 5-Methyltetrahydrofolate + NAD+ <=> 5,10-Methylenetetrahydrofolate + NADH + H+ (R07168, EC 1.5.1.54). Catalysed by methylenetetrahydrofolate reductase (NADH): metF (OSC50_00670).
- Thiamin monophosphate <=> Thiamine. Thiamin monophosphate + H2O <=> Thiamine + Orthophosphate (R02135, EC 3.1.3.100). Catalysed by ribosome biogenesis GTPase / thiamine phosphate phosphatase: rsgA (OSC50_22190).
- UDP-N-acetyl-alpha-D-glucosamine <=> UDP-2-acetamido-2,6-dideoxy-beta-L-arabino-hexos-4-ulose. UDP-N-acetyl-alpha-D-glucosamine <=> UDP-2-acetamido-2,6-dideoxy-beta-L-arabino-hexos-4-ulose + H2O (R09697, EC 4.2.1.115). Catalysed by UDP-N-acetylglucosamine 4,6-dehydratase: OSC50_16380.
- UDP-N-acetyl-alpha-D-glucosamine <=> UDP-2-acetamido-4-dehydro-2,6-dideoxyglucose. UDP-N-acetyl-alpha-D-glucosamine <=> UDP-2-acetamido-4-dehydro-2,6-dideoxyglucose + H2O (R10266, EC 4.2.1.135). Catalysed by UDP-N-acetylglucosamine 4,6-dehydratase: OSC50_16340.
- N-Carbamoyl-L-aspartate <=> (S)-Dihydroorotate. (S)-Dihydroorotate + H2O <=> N-Carbamoyl-L-aspartate (R01993, EC 3.5.2.3). Catalysed by dihydroorotase: pyrC (OSC50_18600).
- Orotate + 5-Phospho-alpha-D-ribose 1-diphosphate <=> Orotidine 5'-phosphate. Orotidine 5'-phosphate + Diphosphate <=> Orotate + 5-Phospho-alpha-D-ribose 1-diphosphate (R01870, EC 2.4.2.10). Catalysed by orotate phosphoribosyltransferase: pyrE (OSC50_25325).
- Orotidine 5'-phosphate <=> UMP. Orotidine 5'-phosphate <=> UMP + CO2 (R00965, EC 4.1.1.23). Catalysed by orotidine-5'-phosphate decarboxylase: pyrF (OSC50_15565).
- UDP-L-Ara4FN <=> Undecaprenyl phosphate alpha-L-Ara4FN. UDP-L-Ara4FN + di-trans,poly-cis-Undecaprenyl phosphate <=> Undecaprenyl phosphate alpha-L-Ara4FN + UDP (R07661, EC 2.4.2.53). Catalysed by undecaprenyl-phosphate 4-deoxy-4-formamido-L-arabinose transferase: arnC (OSC50_11840).
- Undecaprenyl phosphate alpha-L-Ara4FN <=> Undecaprenyl phosphate alpha-L-Ara4N. Undecaprenyl phosphate alpha-L-Ara4FN + H2O <=> Undecaprenyl phosphate alpha-L-Ara4N + Formate (R07662, EC 3.5.1.-). Catalysed by undecaprenyl phosphate-alpha-L-ara4FN deformylase: arnD (OSC50_11830).
- L-Threonine <=> 2-Oxobutanoate. L-Threonine <=> 2-Oxobutanoate + Ammonia (R00996, EC 4.3.1.19). Catalysed by threonine dehydratase: ilvA.
- 7,8-Dihydroneopterin 3'-triphosphate <=> 6-Pyruvoyltetrahydropterin. 7,8-Dihydroneopterin 3'-triphosphate <=> 6-Pyruvoyltetrahydropterin + Triphosphate (R04286, EC 4.2.3.12). Catalysed by 6-pyruvoyltetrahydropterin/6-carboxytetrahydropterin synthase: queD.
- (R)-Pantoate + beta-Alanine <=> Pantothenate. ATP + (R)-Pantoate + beta-Alanine <=> AMP + Diphosphate + Pantothenate (R02473, EC 6.3.2.1). Catalysed by pantoate--beta-alanine ligase: panC (OSC50_03015).
- 3-Oxopropanoate <=> Acetyl-CoA. 3-Oxopropanoate + CoA + NAD+ <=> Acetyl-CoA + CO2 + NADH + H+ (R00705, EC 1.2.1.18, 1.2.1.27). Catalysed by malonate-semialdehyde dehydrogenase (acetylating) / methylmalonate-semialdehyde dehydrogenase: OSC50_03210.
- 3-Oxopropanoate <=> Acetyl-CoA. 3-Oxopropanoate + CoA + NADP+ <=> Acetyl-CoA + CO2 + NADPH + H+ (R00706, EC 1.2.1.18). Catalysed by malonate-semialdehyde dehydrogenase (acetylating) / methylmalonate-semialdehyde dehydrogenase: OSC50_03210.
- Dephospho-CoA <=> CoA. ATP + Dephospho-CoA <=> ADP + CoA (R00130, EC 2.7.1.24). Catalysed by dephospho-CoA kinase: coaE (OSC50_20395).
- Acetoacetate <=> (R)-3-Hydroxybutanoate. (R)-3-Hydroxybutanoate + NAD+ <=> Acetoacetate + NADH + H+ (R01361, EC 1.1.1.30). Catalysed by 3-hydroxybutyrate dehydrogenase: OSC50_10250.
- (8S)-3',8-Cyclo-7,8-dihydroguanosine 5'-triphosphate <=> Precursor Z. (8S)-3',8-Cyclo-7,8-dihydroguanosine 5'-triphosphate + H2O <=> Precursor Z + Diphosphate (R11372, EC 4.6.1.17). Catalysed by cyclic pyranopterin monophosphate synthase: moaC (OSC50_19355).
- Precursor Z <=> Molybdopterin. Precursor Z + 2 Thiocarboxy-[sulfur-carrier protein] <=> Molybdopterin + 2 Sulfur-carrier protein (R09395, EC 2.8.1.12). Catalysed by molybdopterin synthase catalytic subunit: moaE (OSC50_19345).
- Molybdopterin <=> Adenylated molybdopterin. ATP + Molybdopterin <=> Diphosphate + Adenylated molybdopterin (R09726, EC 2.7.7.75). Catalysed by molybdopterin adenylyltransferase: moaB (OSC50_15925).
- 8-Amino-7-(carboxyamino)nonanoate <=> Dethiobiotin. 8-Amino-7-(carboxyamino)nonanoate + ATP <=> Dethiobiotin + ADP + Orthophosphate (R12934, EC 6.3.3.3). Catalysed by dethiobiotin synthetase: bioD.
- 1D-myo-Inositol 3-phosphate <=> myo-Inositol. 1D-myo-Inositol 3-phosphate + H2O <=> myo-Inositol + Orthophosphate (R01187, EC 3.1.3.25). Catalysed by myo-inositol-1(or 4)-monophosphatase: suhB (OSC50_03670).
